AGORA2 Acinetobacter baumannii Naval 72, a genome-scale metabolic model of Acinetobacter baumannii Naval 72: subsystems with one or two reactions

Polycyclic aromatic hydrocarbon degradation
1. Salicylate hydroxylase (EC 1.14.13.1)
   1-Hydroxy-2-naphthoate + 2 H+ + NADH + O2 => 1,2-Naphthalenediol + CO2 + H2O + NAD+  (cytosol)
   Genes: ACINNAV72_RS10345
2. salicylate,NADH:oxygen oxidoreductase (1-hydroxylating, decarboxylating), EC 1.14.13.1
   H+ + NADH + O2 + Salicylic acid, o-Hydroxybenzoic acid => Catechol + CO2 + H2O + NAD+  (cytosol)
   Genes: ACINNAV72_RS10345

Carbon fixation pathways in prokaryotes
1. 3-Hydroxypropionyl-CoA hydro-lyase
   3-hydroxypropanoyl-CoA(4-) <=> H2O + acryloyl-CoA(4-)  (cytosol)
   Genes: ACINNAV72_RS20435 or ACINNAV72_RS22050 or ACINNAV72_RS14660 or ACINNAV72_RS12920 or ACINNAV72_RS12580 or ACINNAV72_RS19470

Aminobenzoate degradation
1. 4-Nitrophenyl phosphate phosphohydrolase, EC 3.1.3.1, 3.1.3.2, 3.1.3.41
   4-nitrophenyl phosphate(2-) + H2O => H+ + phosphate + 4-Hydroxynitrobenzene, p-Nitrophenol  (cytosol)
   Genes: ACINNAV72_RS13715

Phosphonate and phosphinate metabolism
1. 2 aminoethylphosphonate pyruvate transaminase, EC 2.6.1.37
   (2-Aminoethyl)phosphonate + Pyruvate => L-alanine + Phosphonoacetaldehyde  (cytosol)
   Genes: ACINNAV72_RS12550

Nucleotide sugar metabolism
1. Glucose-1-Phosphate Thymidylyltransferase, EC 2.7.7.24
   dTTP + D-Glucose 1-phosphate + H+ => dTDP-glucose(2-) + Diphosphate  (cytosol)
   Genes: ACINNAV72_RS16155
2. DTDPglucose 4, 6-Dehydratase, EC 4.2.1.46
   dTDP-glucose(2-) => dTDP-4-dehydro-6-deoxy-alpha-D-glucose(2-) + H2O  (cytosol)
   Genes: ACINNAV72_RS16145

Galactose metabolism
1. UTP-Glucose-1-Phosphate Uridylyltransferase, EC 2.7.7.9
   D-Glucose 1-phosphate + H+ + UTP <=> Diphosphate + UDPglucose  (cytosol)
   Genes: ACINNAV72_RS16215
2. UDPglucose 4-Epimerase, EC 5.1.3.2
   UDPglucose <=> UDP-D-galactose(2-)  (cytosol)
   Genes: ACINNAV72_RS06850

tRNA Charging
1. glutamyl-tRNA reductase, EC 1.2.1.70
   L-Glutamyl-tRNA(Glu) + H+ + NADPH => L-Glutamate 1-semialdehyde + NADP+ + tRNA (Glu)  (cytosol)
   Genes: ACINNAV72_RS17090
2. Glutamyl-tRNA synthetase, EC 6.1.1.17
   ATP + L-glutamate + tRNA (Glu) => AMP + L-Glutamyl-tRNA(Glu) + Diphosphate  (cytosol)
   Genes: ACINNAV72_RS11185

Miscellaneous
1. Carboxylic Acid Dissociation, EC 4.2.1.1
   CO2 + H2O <=> H+ + Bicarbonate  (cytosol)
   Genes: ACINNAV72_RS20225 or ACINNAV72_RS11090

Biosynthesis of siderophore group nonribosomal peptides
1. isochorismatase, EC 3.3.2.1
   H2O + Isochorismate => 2,3-Dihydro-2,3-dihydroxybenzoate + Pyruvate  (cytosol)
   Genes: ACINNAV72_RS10605

Transport, extracellular
1. Indole-3-pyruvate decarboxylase, EC 4.1.1.43, 4.1.1.74
   H+ + Indolepyruvate <=> CO2 + indol-3-ylacetaldehyde  (cytosol)
   Genes: ACINNAV72_RS15130

Aminophosphonate metabolism
1. phosphonoacetaldehyde hydrolase, EC 3.11.1.1
   H2O + Phosphonoacetaldehyde => Acetaldehyde + phosphate  (cytosol)
   Genes: ACINNAV72_RS12555

Oxidative phosphorylation
1. Inorganic Diphosphatase, EC 3.6.1.1
   H2O + Diphosphate => H+ + 2 phosphate  (cytosol)
   Genes: ACINNAV72_RS17875

Starch and sucrose metabolism
1. alpha,alpha-trehalose-phosphate synthase (UDP-forming), EC 2.4.1.15
   D-Glucose 6-phosphate + UDPglucose => H+ + alpha,alpha-Trehalose 6-phosphate + UDP  (cytosol)
   Genes: ACINNAV72_RS16925
2. trehalose-phosphatase, EC 3.1.3.12
   H2O + alpha,alpha-Trehalose 6-phosphate => phosphate + Trehalose  (cytosol)
   Genes: ACINNAV72_RS16930